Cardiolipin Biosynthesis CL(i-12:0/i-14:0/i-17:0/i-24:0) (SMP0051924, PW052832)

Organism: Homo sapiens
Category: Disease

Summary:
Cardiolipin (CL) is an important component of the inner mitochondrial membrane where it constitutes about 20% of the total lipid composition. It is essential for the optimal function of numerous enzymes that are involved in mitochondrial energy metabolism. (Wikipedia) Cardiolipin biosynthesis occurs mainly in the mitochondria, but there also exists an alternative synthesis route for CDP-diacylglycerol that takes place in the endoplasmic reticulum. This second route may supplement this pathway. All membrane-localized enzymes are coloured dark green in the image. First, dihydroxyacetone phosphate (or glycerone phosphate) from glycolysis is used by the cytosolic enzyme glycerol-3-phosphate dehydrogenase [NAD(+)] to synthesize sn-glycerol 3-phosphate. Second, the mitochondrial outer membrane enzyme glycerol-3-phosphate acyltransferase esterifies an acyl-group to the sn-1 position of sn-glycerol 3-phosphate to form 1-acyl-sn-glycerol 3-phosphate (lysophosphatidic acid or LPA). Third, the enzyme 1-acyl-sn-glycerol-3-phosphate acyltransferase converts LPA into phosphatidic acid (PA or 1,2-diacyl-sn-glycerol 3-phosphate) by esterifying an acyl-group to the sn-2 position of the glycerol backbone. PA is then transferred to the inner mitochondrial membrane to continue cardiolipin synthesis. Fourth, magnesium-dependent phosphatidate cytidylyltransferase catalyzes the conversion of PA into CDP-diacylglycerol. Fifth, CDP-diacylglycerol--glycerol-3-phosphate 3-phosphatidyltransferase synthesizes phosphatidylglycerophosphate (PGP). Sixth, phosphatidylglycerophosphatase and protein-tyrosine phosphatase dephosphorylates PGP to form phosphatidylglycerol (PG). Last, cardiolipin synthase catalyzes the synthesis of cardiolipin by transferring a phosphatidyl group from a second CDP-diacylglycerol to PG. It requires a divalent metal cation cofactor. Newly synthesized cardiolipins undergo remodeling, a process carried out by the enzyme tafazzin. A mutated tafazzin gene disrupts this post-synthetic remodeling and causes Barth syndrome (BTHS), an X-linked human disease (PMID: 16973164). BTHS patients seem to lack acyl specificity and consequently, many potential cardiolipin species can exist (PMID: 16226238).

Proteins:
Phosphatidate cytidylyltransferase 2 (CDS2, O95674); Cardiolipin synthase (CRLS1, Q9UJA2); CDP-diacylglycerol--glycerol-3-phosphate 3-phosphatidyltransferase, mitochondrial (PGS1, Q32NB8); Glycerol-3-phosphate acyltransferase 1, mitochondrial (GPAM, Q9HCL2); Glycerol-3-phosphate dehydrogenase [NAD(+)], cytoplasmic (GPD1, P21695); Phosphatidylglycerophosphatase and protein-tyrosine phosphatase 1 (PTPMT1, Q8WUK0); 1-acyl-sn-glycerol-3-phosphate acyltransferase epsilon (AGPAT5, Q9NUQ2)

Metabolites:
CDP-DG(i-12:0/i-14:0); CDP-DG(i-17:0/i-24:0); CL(i-12:0/i-14:0/i-17:0/i-24:0); Coenzyme A; Cytidine monophosphate; Cytidine triphosphate; Dihydroxyacetone phosphate; Glycerol 3-phosphate; Hydrogen Ion; Isododecanoyl-CoA; Isotetradecanoyl-CoA; LPA(i-12:0/0:0); NAD; NADH; PA(i-12:0/i-14:0); PG(i-12:0/i-14:0); PGP(i-12:0/i-14:0); Phosphate; Pyrophosphate; Water

Reactions and transport:
1. NADH + Dihydroxyacetone phosphate + Hydrogen Ion => NAD + Glycerol 3-phosphate; catalyst: Glycerol-3-phosphate dehydrogenase [NAD(+)], cytoplasmic (GPD1)
2. Isododecanoyl-CoA + Glycerol 3-phosphate => Coenzyme A + LPA(i-12:0/0:0); catalyst: Glycerol-3-phosphate acyltransferase 1, mitochondrial (GPAM)
3. LPA(i-12:0/0:0) + Isotetradecanoyl-CoA => Coenzyme A + PA(i-12:0/i-14:0); catalyst: 1-acyl-sn-glycerol-3-phosphate acyltransferase epsilon (AGPAT5)
4. PA(i-12:0/i-14:0) + Cytidine triphosphate => Pyrophosphate + CDP-DG(i-12:0/i-14:0); catalyst: Phosphatidate cytidylyltransferase 2 (CDS2); EC 2.7.7.41
5. Glycerol 3-phosphate + CDP-DG(i-12:0/i-14:0) => Cytidine monophosphate + PGP(i-12:0/i-14:0); catalyst: CDP-diacylglycerol--glycerol-3-phosphate 3-phosphatidyltransferase, mitochondrial (PGS1); EC 2.7.8.5
6. PGP(i-12:0/i-14:0) + Water => PG(i-12:0/i-14:0) + Phosphate; catalyst: Phosphatidylglycerophosphatase and protein-tyrosine phosphatase 1 (PTPMT1)
7. PG(i-12:0/i-14:0) + CDP-DG(i-17:0/i-24:0) => Cytidine monophosphate + CL(i-12:0/i-14:0/i-17:0/i-24:0); catalyst: Cardiolipin synthase (CRLS1)

Linked pathways:
Glycolysis via Dihydroxyacetone phosphate

References:
PMID 16678169, PMID 21173190, PMID 22409430, PMID 18238778, PMID 16460752, PMID 24549054, PMID 7772607, PMID 14702039, PMID 17974005